SRR9220364.asm1 (Gibbons-Lab/2021_microbiome_course_data): Alternate Carbon and Nitrogen source, Amines and Polyamines Metabolism
Organism: an organism or community that the file does not name
11 reactions and 2 genes.
The model file names no subsystems; reactions are grouped by the subsystem or pathway that their identifiers have in BiGG, VMH, KEGG or MetaCyc, so a group may be only a fragment of its pathway.

reaction | equation | compartment | EC | gene rule | PMID
BETALDHy: Betaine-aldehyde dehydrogenase | Betaine aldehyde + H2O + NADP+ => Glycine betaine + 2 H+ + NADPH | cytosol | 1.2.1.8 | - | -
GBDM: Glycine betaine demethylase | Glycine betaine + H2O + O2 => N,N-Dimethylglycine + Formaldehyde + Hydrogen peroxide | cytosol | - | k141_15_5 | -
DMGDH2: Dimethylglycine dehydrogenase | N,N-Dimethylglycine + H2O + NAD+ <=> Formaldehyde + H+ + NADH + Sarcosine | cytosol | - | - | -
CREAT: Creatinase | Creatine cytosol + H2O => Sarcosine + Urea | cytosol | - | - | -
CRNDH: Carnitine 3 dehydrogenase | L-Carnitine + NAD+ => 3 dehydrocarnitine + H+ + NADH | cytosol | - | - | -
OCOAT4: 3 oxoacid CoA transferase  Succinyl CoA dehydrocarnitine | 3 dehydrocarnitine + Succinyl-CoA => 3 dehydrocarnitine coenzyme A + Succinate | cytosol | - | - | -
GLYBACT1r: Glycine betaine CoA C acetyltransferase | CoA + 3 dehydrocarnitine coenzyme A <=> Acetyl-CoA + Glycine betaine coenzyme A | cytosol | - | - | -
GLYBCOAT: Glycine betaine CoA thioesterase | Glycine betaine coenzyme A + H2O => CoA + Glycine betaine + H+ | cytosol | - | - | -
CRTNIH: Creatinine iminohydrolase | Creatinine + H2O + H+ => N Methylhydantoin + Ammonium | cytosol | - | k141_9_119 | -
NMTHDA: N methylhydantoinase  ATP hydrolysing | ATP + 2 H2O + N Methylhydantoin => N Carbamoylsarcosine + ADP + 2 H+ + Phosphate | cytosol | - | - | -
CARBSARAH: N carbamoylsarcosine amidohydrolase | N Carbamoylsarcosine + H2O + 2 H+ => CO2 + Ammonium + Sarcosine | cytosol | - | - | -